A KEGG organism pathway
Organism: Halomonas sp. A020 (Prokaryotes > Bacteria > other Gammaproteobacteria > Halomonas)
The steps and any description are KEGG's general ones. This genome's genes are matched to them by orthology.

## Reactions
* 4-Methylcatechol => 3-Methyl-cis,cis-hexadienedioate. 4-Methylcatechol + Oxygen <=> 3-Methyl-cis,cis-hexadienedioate (R05299, EC 1.13.11.1). Catalysed by catechol 1,2-dioxygenase: HaloA020_08450, HaloA020_08510.
* 3-Methyl-cis,cis-hexadienedioate => 4-Methylmuconolactone. 4-Methylmuconolactone <=> 3-Methyl-cis,cis-hexadienedioate (R05300, EC 5.5.1.1). Catalysed by muconate cycloisomerase: HaloA020_08530.
* 3-Methyl-cis,cis-hexadienedioate <=> 3-Methylmuconolactone (R09229, EC 5.5.1.1). Catalysed by muconate cycloisomerase: HaloA020_08530.

The pathway described above: Toluene degradation - Halomonas sp. A020
KEGG pathway haaz00623
Class: Metabolism > Xenobiotics biodegradation and metabolism
